Taurine and hypotaurine metabolism - Streptococcus pneumoniae SPN034183 (serotype 3)
KEGG pathway spnu00430
Organism: Streptococcus pneumoniae SPN034183 (serotype 3) (Prokaryotes > Bacteria > Bacilli > Streptococcus)
The steps and any description are KEGG's general ones. This genome's genes are matched to them by orthology.
Class: Metabolism > Metabolism of other amino acids

## Phosphate acetyltransferase-acetate kinase pathway, acetyl-CoA => acetate (module M00579, complete in this genome)
1. Acetyl-CoA <=> Acetyl phosphate. Acetyl-CoA + Orthophosphate <=> CoA + Acetyl phosphate (R00230, EC 2.3.1.8). Catalysed by phosphate acetyltransferase: pta (SPN034183_10090).
2. Acetyl phosphate <=> Acetate. ATP + Acetate <=> ADP + Acetyl phosphate (R00315, EC 2.7.2.1). Catalysed by acetate kinase: ackA (SPN034183_18040).

## Modules complete in this genome
  Phosphate acetyltransferase-acetate kinase pathway, acetyl-CoA => acetate (M00579)
